Pantothenate and CoA biosynthesis in Francisella tularensis subsp. mediasiatica (strain FSC147)
Subsystem of Path2Models BMID000000140947, a genome-scale metabolic model of Francisella tularensis subsp. mediasiatica (strain FSC147). It holds 16 reactions and 11 genes.
The model assigns no subsystems; reactions are grouped by the KEGG pathway of their KEGG reaction, so a group may be only a fragment of its pathway. Arrows are two-way because the pipeline did not curate directions.

- 2,3-dihydroxy-3-methylbutanoate <-> H2O + 3-methyl-2-oxobutanoate in the intracellular. 2,3-Dihydroxy-3-methylbutanoate hydro-lyase (EC 4.2.1.9), encoded by FTM_1218.
- (6R)-5,10-methylenetetrahydrofolate + H2O + 3-methyl-2-oxobutanoate <-> (6S)-5,6,7,8-tetrahydrofolate + 2-dehydropantoate in the intracellular. 5,10-Methylenetetrahydrofolate:3-methyl-2-oxobutanoate hydroxymethyltransferase (EC 2.1.2.11), encoded by FTM_0635.
- H(+) + 2 pyruvate <-> CO(2) + 2-acetyllactate in the intracellular. pyruvate:pyruvate acetaldehydetransferase (decarboxylating) (EC 2.2.1.6, 4.1.3.18), encoded by FTM_1216.
- H(+) + L-aspartate(1-) <-> CO(2) + beta-alanine zwitterion in the intracellular. L-aspartate 1-carboxy-lyase (beta-alanine-forming) (EC 4.1.1.11, 4.1.1.15), encoded by FTM_0633.
- H(+) + diphosphate(3-) + AMP + (R)-pantothenate <-> beta-alanine zwitterion + ATP + (R)-pantoate in the intracellular. (R)-Pantoate:beta-alanine ligase (AMP-forming) (EC 6.3.2.1), encoded by FTM_0634.
- H2O + (R)-pantothenate <-> beta-alanine zwitterion + (R)-pantoate in the intracellular. Pantothenate amidohydrolase (EC 3.5.1.22), encoded by FTM_0634.
- H(+) + N-[(R)-4-phosphonatopantothenoyl]-L-cysteinate <-> CO(2) + D-pantetheine 4'-phosphate in the intracellular. N-[(R)-4'-Phosphopantothenoyl]-L-cysteine carboxy-lyase (EC 4.1.1.36), encoded by FTM_0841.
- H(+) + D-pantetheine 4'-phosphate + ADP <-> pantetheine + ATP in the intracellular. ATP:pantothenate 4'-phosphotransferase (EC 2.7.1.33, 2.7.1.34), encoded by FTM_0174 or FTM_0632.
- H(+) + ATP + D-pantetheine 4'-phosphate <-> diphosphate(3-) + 3'-dephospho-CoA(2-) in the intracellular. ATP:pantetheine-4'-phosphate adenylyltransferase (EC 2.7.7.3), encoded by FTM_1263.
- H(+) + CoA + ADP <-> ATP + 3'-dephospho-CoA(2-) in the intracellular. ATP:dephospho-CoA 3'-phosphotransferase (EC 2.7.1.24), encoded by FTM_0411.
- H2O + 3'-dephospho-CoA(2-) <-> 2 H(+) + AMP + D-pantetheine 4'-phosphate in the intracellular. Dephospho-CoA nucleotidohydrolase (EC 3.6.1.9), encoded by FTM_1263.
- H(+) + diphosphate(3-) + AMP + N-[(R)-4-phosphonatopantothenoyl]-L-cysteinate <-> ATP + (R)-4'-phosphopantothenate + L-cysteine zwitterion in the intracellular. (R)-4'-Phosphopantothenate:L-cysteine ligase (EC 6.3.2.5), encoded by FTM_0841.
- (R)-4'-phosphopantothenate + L-cysteine zwitterion + CTP(3-) <-> H(+) + diphosphate(3-) + CMP + N-[(R)-4-phosphonatopantothenoyl]-L-cysteinate in the intracellular. (R)-4'-Phosphopantothenate:L-cysteine ligase (EC 6.3.2.5), encoded by FTM_0841.
- H(+) + N-[(R)-4-phosphonatopantothenoyl]-L-cysteinate + ADP <-> ATP + N-[(R)-pantothenoyl]-L-cysteinate in the intracellular. ATP:pantothenate 4'-phosphotransferase (EC 2.7.1.33), encoded by FTM_0174 or FTM_0632.
- H(+) + (R)-4'-phosphopantothenate + ADP <-> ATP + (R)-pantothenate in the intracellular. ATP:pantothenate 4'-phosphotransferase (EC 2.7.1.33), encoded by FTM_0174 or FTM_0632.
- CoA + apo-[acyl-carrier protein] <-> adenosine 3',5'-bisphosphate + holo-[acyl-carrier protein] in the intracellular. CoA:apo-[acyl-carrier-protein] pantetheinephosphotransferase (EC 2.7.8.-, 2.7.8.7), encoded by FTM_1674.